Path2Models BMID000000142731: Tryptophan metabolism
Organism: Helicobacter pylori (strain India7)
3 reactions and 4 genes.
The model assigns no subsystems; reactions are grouped by the KEGG pathway of their KEGG reaction, so a group may be only a fragment of its pathway. Arrows are two-way because the pipeline did not curate directions.

1. Acetyl-CoA:acetyl-CoA C-acetyltransferase, EC 2.3.1.16, 2.3.1.9
   CoA + acetoacetyl-CoA(4-) <=> 2 acetyl-CoA(4-)  (intracellular)
   Genes: HPIN_03195

2. R02670, EC 1.11.1.21, 1.11.1.6
   2 H(+) + 2 hydrogen peroxide + 2 superoxide + Cinnavalininate <=> 2 3-hydroxyanthranilate + 4 dioxygen  (intracellular)
   Genes: HPIN_02185 or HPIN_02235

3. Indole-3-acetamide amidohydrolase, EC 3.5.1.4
   H2O + indole-3-acetamide <=> NH4(+) + indole-3-acetate  (intracellular)
   Genes: HPIN_01340